Pseudomonas_fluorescens_SBW25_SEED_model (auz107/DS_Lab): Fatty Acid Degradation
Organism: Pseudomonas fluorescens
5 reactions and 16 genes.
The model file names no subsystems; reactions are grouped by the subsystem or pathway that their identifiers have in BiGG, VMH, KEGG or MetaCyc, so a group may be only a fragment of its pathway.

1. (S)-3-Hydroxybutanoyl-CoA 3-epimerase, EC 5.1.2.3
   (S)-3-Hydroxybutyryl-CoA <-> (R)-3-Hydroxybutanoyl-CoA  (cytosol_0)
   Genes: kb|g.392.peg.423 or kb|g.392.peg.4849

2. (S)-3-Hydroxybutanoyl-CoA:NAD+ oxidoreductase, EC 1.1.1.35
   (S)-3-Hydroxybutyryl-CoA + NAD <-> H+ + NADH + Acetoacetyl-CoA  (cytosol_0)
   Genes: (kb|g.392.peg.423 or kb|g.392.peg.5337 or kb|g.392.peg.4849) and kb|g.392.peg.4849

3. Acetyl-CoA:acetyl-CoA C-acetyltransferase, EC 2.3.1.16
   2 Acetyl-CoA <-> CoA + Acetoacetyl-CoA  (cytosol_0)
   Genes: (kb|g.392.peg.2554 or kb|g.392.peg.4523 or kb|g.392.peg.83 or kb|g.392.peg.3602 or kb|g.392.peg.6084 or kb|g.392.peg.2890) or (kb|g.392.peg.2554 or kb|g.392.peg.4523 or kb|g.392.peg.83 or kb|g.392.peg.1922 or kb|g.392.peg.6084)

4. (S)-3-Hydroxybutanoyl-CoA hydro-lyase, EC 4.2.1.17
   (S)-3-Hydroxybutyryl-CoA <-> Crotonyl-CoA + H2O  (cytosol_0)
   Genes: kb|g.392.peg.423 or kb|g.392.peg.4227 or kb|g.392.peg.140 or kb|g.392.peg.1238 or kb|g.392.peg.1195 or kb|g.392.peg.1115

5. Butanoyl-CoA:oxygen 2-oxidoreductase, EC 1.3.99.-
   Crotonyl-CoA + FADH2 -> FAD + Butyryl-CoA  (cytosol_0)
   Genes: kb|g.392.peg.3807

Genes: kb|g.392.peg.423, kb|g.392.peg.4849, kb|g.392.peg.3807, kb|g.392.peg.5337, kb|g.392.peg.4227, kb|g.392.peg.140, kb|g.392.peg.1238, kb|g.392.peg.1195, kb|g.392.peg.1115, kb|g.392.peg.2554, kb|g.392.peg.4523, kb|g.392.peg.83, kb|g.392.peg.3602, kb|g.392.peg.6084, kb|g.392.peg.2890, kb|g.392.peg.1922